One subsystem of SRR9275463.asm1 (Gibbons-Lab/2021_microbiome_course_data), a genome-scale metabolic model of an organism or community that the file does not name: 12 reactions and 13 genes.
The model file names no subsystems; reactions are grouped by the subsystem or pathway that their identifiers have in BiGG, VMH, KEGG or MetaCyc, so a group may be only a fragment of its pathway.

1. L-arginine transport via ABC system, EC 3.6.3.21
   L-Arginine [extracellular space] + ATP [cytosol] + H2O [cytosol] -> ADP [cytosol] + L-Arginine [cytosol] + H+ [cytosol] + Phosphate [cytosol]
   Genes: k141_67_6 or k141_72_20 or k141_77_109 or k141_77_53 or (k141_67_7 and k141_77_109) or (k141_67_7 and k141_77_108 and k141_77_109)

2. L-asparagine transport via ABC system
   L-Asparagine [extracellular space] + ATP [cytosol] + H2O [cytosol] -> ADP [cytosol] + L-Asparagine [cytosol] + H+ [cytosol] + Phosphate [cytosol]
   Genes: k141_67_6 or k141_72_20 or k141_77_109 or k141_77_53

3. Glycine transport via ABC system
   ATP [cytosol] + Glycine [extracellular space] + H2O [cytosol] -> ADP [cytosol] + Glycine [cytosol] + H+ [cytosol] + Phosphate [cytosol]
   Genes: k141_67_6 or k141_72_20 or k141_77_109 or k141_77_53

4. L-lysine transport via ABC system, EC 3.6.3.21
   ATP [cytosol] + H2O [cytosol] + L-Lysine [extracellular space] -> ADP [cytosol] + H+ [cytosol] + L-Lysine [cytosol] + Phosphate [cytosol]
   Genes: k141_67_6 or k141_72_20 or k141_77_109 or k141_77_50 or k141_77_53

5. NAabc
   ATP [cytosol] + H2O [cytosol] + Sodium [extracellular space] -> ADP [cytosol] + H+ [cytosol] + Sodium [cytosol] + Phosphate [cytosol]
   Genes: k141_2_114 or k141_71_29

6. NO3abc
   ATP [cytosol] + H2O [cytosol] + Nitrate [extracellular space] -> ADP [cytosol] + H+ [cytosol] + Nitrate [cytosol] + Phosphate [cytosol]
   Genes: k141_77_26

7. PHEabc
   ATP [cytosol] + H2O [cytosol] + L-Phenylalanine [extracellular space] -> ADP [cytosol] + H+ [cytosol] + L-Phenylalanine [cytosol] + Phosphate [cytosol]
   Genes: k141_67_6 or k141_72_20 or k141_77_109 or k141_77_53

8. Raffinose transport via ABC system (import)
   ATP [cytosol] + H2O [cytosol] + Raffinose [extracellular space] -> ADP [cytosol] + H+ [cytosol] + Phosphate [cytosol] + Raffinose [cytosol]
   Genes: k141_83_9

9. L-serine transport via ABC system
   ATP [cytosol] + H2O [cytosol] + L-Serine [extracellular space] -> ADP [cytosol] + H+ [cytosol] + Phosphate [cytosol] + L-Serine [cytosol]
   Genes: k141_67_6 or k141_72_20 or k141_77_109 or k141_77_53

10. L-threonine transport via ABC system
   ATP [cytosol] + H2O [cytosol] + L-Threonine [extracellular space] -> ADP [cytosol] + H+ [cytosol] + Phosphate [cytosol] + L-Threonine [cytosol]
   Genes: k141_67_6 or k141_72_20 or k141_77_109 or k141_77_53 or (k141_69_130 and k141_69_131)

11. TRPabc
   ATP [cytosol] + H2O [cytosol] + L-Tryptophan [extracellular space] -> ADP [cytosol] + H+ [cytosol] + Phosphate [cytosol] + L-Tryptophan [cytosol]
   Genes: k141_67_6 or k141_72_20 or k141_77_109 or k141_77_53

12. TYRabc
   ATP [cytosol] + H2O [cytosol] + L-Tyrosine [extracellular space] -> ADP [cytosol] + H+ [cytosol] + Phosphate [cytosol] + L-Tyrosine [cytosol]
   Genes: k141_67_6 or k141_72_20 or k141_77_109 or k141_77_53

Genes: k141_67_6, k141_72_20, k141_77_109, k141_77_53, k141_67_7, k141_77_108, k141_77_50, k141_2_114, k141_71_29, k141_77_26, k141_83_9, k141_69_130, k141_69_131

Subsystem: ATP-driven transport